Model Exported from COBRA Toolbox (emilpaulitz/PCM): MetaCyc:urea cycle
Organism: Arabidopsis thaliana
5 reactions and 4 genes.

1. rxn07456 (R07641), EC 6.3.5.5
   2 Adenosine 5-triphosphate + Ammonia + Bicarbonate => 2 Adenosine 5-diphosphate + Orthophosphate + 2 H+, proton + Carbamoyl phosphate  (chloroplast)
   Genes: T459_10397 or T459_24318

2. 2-(Nomega-L-arginino)succinate arginine-lyase (fumarate-forming) (R01086), EC 4.3.2.1
   N-(L-Arginino)succinate <=> L-Arginine + 2 H+, proton + Fumarate  (chloroplast)

3. L-arginine amidinohydrolase (R00551), EC 3.5.3.1
   H2O, water + L-Arginine <=> L-Ornithine + Urea  (chloroplast)
   Genes: ARGAH2 [At4g08870]
   Note: Imported from aragem model, gpr from Uniprot

4. Carbamoyl-phosphate:L-ornithine carbamoyltransferase (R01398), EC 2.1.3.3
   L-Ornithine + Carbamoyl phosphate <=> Orthophosphate + L-Citrulline  (chloroplast)

5. L-Citrulline:L-aspartate ligase (AMP-forming) (R01954), EC 6.3.4.5
   Adenosine 5-triphosphate + Aspartate + L-Citrulline => Diphosphate, Pyrophosphate + Adenosine 5-monophosphate + N-(L-Arginino)succinate  (chloroplast)
   Genes: T459_27143